Base excision repair - Brachyspira hyodysenteriae JR80
KEGG pathway bhyj03410
Organism: Brachyspira hyodysenteriae JR80 (Prokaryotes > Bacteria > Spirochaetota > Brachyspira)
Genes are placed on KEGG's reference pathway by orthology. The organism may not use every step.
Only part of this genome's gene assignments is listed here.
Class: Genetic Information Processing > Replication and repair

## Genes
  xth (JR80WH_001355): exodeoxyribonuclease III [K01142; EC 3.1.11.2]
  ligA (JR80WH_001807): DNA ligase (NAD+) [K01972; EC 6.5.1.2]
  polA (JR80WH_002387): DNA polymerase I [K02335; EC 2.7.7.7]
  recJ (JR80WH_001367): single-stranded-DNA-specific exonuclease [K07462; EC 3.1.-.-]
  nth (JR80WH_001003): endonuclease III [K10773; EC 3.2.2.-, 4.2.99.18]
